Biosynthesis of nucleotide sugars - Bacillus sp. BH072
KEGG pathway bacb01250
Organism: Bacillus sp. BH072 (Prokaryotes > Bacteria > Bacilli > Bacillus)
Derived from the reference map by orthology, which does not show that the pathway is active here.
Class: Pathway map

[UDP-MurNAc biosynthesis, Fru-6P => UDP-MurNAc (module M00995, complete in this genome)]
1) D-Fructose 6-phosphate => D-Glucosamine 6-phosphate. L-Glutamine + D-Fructose 6-phosphate <=> L-Glutamate + D-Glucosamine 6-phosphate (R00768, EC 2.6.1.16). Catalysed by glutamine---fructose-6-phosphate transaminase (isomerizing): OY17_03865.
2) D-Glucosamine 6-phosphate => alpha-D-Glucosamine 1-phosphate. alpha-D-Glucosamine 1-phosphate <=> D-Glucosamine 6-phosphate (R02060, EC 5.4.2.10). Catalysed by phosphoglucosamine mutase: OY17_03860.
3) alpha-D-Glucosamine 1-phosphate => N-Acetyl-alpha-D-glucosamine 1-phosphate. Acetyl-CoA + alpha-D-Glucosamine 1-phosphate <=> CoA + N-Acetyl-alpha-D-glucosamine 1-phosphate (R05332, EC 2.3.1.157). Catalysed by bifunctional UDP-N-acetylglucosamine pyrophosphorylase / glucosamine-1-phosphate N-acetyltransferase: glmU (OY17_03045).
4) N-Acetyl-alpha-D-glucosamine 1-phosphate => UDP-N-acetyl-alpha-D-glucosamine. UTP + N-Acetyl-alpha-D-glucosamine 1-phosphate <=> Diphosphate + UDP-N-acetyl-alpha-D-glucosamine (R00416, EC 2.7.7.23). Catalysed by bifunctional UDP-N-acetylglucosamine pyrophosphorylase / glucosamine-1-phosphate N-acetyltransferase: glmU.
5) UDP-N-acetyl-alpha-D-glucosamine => UDP-N-acetyl-3-(1-carboxyvinyl)-D-glucosamine. Phosphoenolpyruvate + UDP-N-acetyl-alpha-D-glucosamine <=> UDP-N-acetyl-3-(1-carboxyvinyl)-D-glucosamine + Orthophosphate (R00660, EC 2.5.1.7). Catalysed by UDP-N-acetylglucosamine 1-carboxyvinyltransferase: OY17_00635, OY17_00805.
6) UDP-N-acetyl-3-(1-carboxyvinyl)-D-glucosamine => UDP-N-acetylmuramate. UDP-N-acetylmuramate + NAD+ <=> UDP-N-acetyl-3-(1-carboxyvinyl)-D-glucosamine + NADH + H+ (R03191, EC 1.3.1.98). Catalysed by UDP-N-acetylmuramate dehydrogenase: OY17_10615. Alternatively: UDP-N-acetylmuramate + NADP+ <=> UDP-N-acetyl-3-(1-carboxyvinyl)-D-glucosamine + NADPH + H+ (R03192, EC 1.3.1.98). Catalysed by UDP-N-acetylmuramate dehydrogenase: OY17_10615.

[dTDP-L-Rha biosynthesis, Glc-1P => dTDP-L-Rha (module M00793, complete in this genome)]
1) D-Glucose 1-phosphate => dTDP-glucose. dTTP + D-Glucose 1-phosphate <=> Diphosphate + dTDP-glucose (R02328, EC 2.7.7.24). Catalysed by glucose-1-phosphate thymidylyltransferase: OY17_01205.
2) dTDP-glucose => dTDP-4-oxo-6-deoxy-D-glucose. dTDP-glucose <=> dTDP-4-oxo-6-deoxy-D-glucose + H2O (R06513, EC 4.2.1.46). Catalysed by dTDP-glucose 4,6-dehydratase: OY17_01200.
3) dTDP-4-oxo-6-deoxy-D-glucose <=> dTDP-4-dehydro-beta-L-rhamnose (R06514, EC 5.1.3.13). Catalysed by dTDP-4-dehydrorhamnose 3,5-epimerase: OY17_01190.
4) dTDP-4-dehydro-beta-L-rhamnose => dTDP-L-rhamnose. dTDP-L-rhamnose + NADP+ <=> dTDP-4-dehydro-beta-L-rhamnose + NADPH + H+ (R02777, EC 1.1.1.133). Catalysed by dTDP-4-dehydrorhamnose reductase: OY17_01195.

[UDP-Glc biosynthesis, Glc => UDP-Glc (module M00549, complete in this genome)]
1) alpha-D-Glucose => alpha-D-Glucose 6-phosphate. ATP + alpha-D-Glucose <=> ADP + alpha-D-Glucose 6-phosphate (R01786, EC 2.7.1.2). Catalysed by glucokinase: OY17_14860.
2) alpha-D-Glucose 6-phosphate => D-Glucose 1-phosphate. D-Glucose 1-phosphate <=> alpha-D-Glucose 6-phosphate (R00959, EC 5.4.2.2). Catalysed by phosphoglucomutase: OY17_07465.
3) D-Glucose 1-phosphate => UDP-glucose. UTP + D-Glucose 1-phosphate <=> Diphosphate + UDP-glucose (R00289, EC 2.7.7.9). Catalysed by UTP--glucose-1-phosphate uridylyltransferase: OY17_00090, OY17_12290.

[UDP-Gal biosynthesis, Gal => UDP-Gal (module M00554, complete in this genome)]
1) alpha-D-Galactose => alpha-D-Galactose 1-phosphate. ATP + alpha-D-Galactose <=> ADP + alpha-D-Galactose 1-phosphate (R01092, EC 2.7.1.6). Catalysed by galactokinase: OY17_01380, OY17_09180.
2) alpha-D-Galactose 1-phosphate => UDP-alpha-D-galactose. UDP-glucose + alpha-D-Galactose 1-phosphate <=> D-Glucose 1-phosphate + UDP-alpha-D-galactose (R00955, EC 2.7.7.12). Catalysed by UDPglucose--hexose-1-phosphate uridylyltransferase: OY17_01375, OY17_09170.

[Further reactions]
D-Glucose 1-phosphate => CDP-glucose. CTP + D-Glucose 1-phosphate <=> Diphosphate + CDP-glucose (R00956, EC 2.7.7.33). Catalysed by glucose-1-phosphate cytidylyltransferase: OY17_06385.
D-Fructose 6-phosphate <=> D-Mannose 6-phosphate. D-Mannose 6-phosphate <=> D-Fructose 6-phosphate (R00772, EC 5.3.1.8). Catalysed by mannose-6-phosphate isomerase: OY17_00135, OY17_01620, OY17_15380.
dTDP-4-amino-4,6-dideoxy-D-galactose => dTDP-4-acetamido-4,6-dideoxy-alpha-D-galactose. Acetyl-CoA + dTDP-4-amino-4,6-dideoxy-D-galactose <=> CoA + dTDP-4-acetamido-4,6-dideoxy-alpha-D-galactose (R10142, EC 2.3.1.210). Catalysed by dTDP-4-amino-4,6-dideoxy-D-galactose acyltransferase: OY17_01225.
UDP-glucose => UDP-glucuronate. UDP-glucose + H2O + 2 NAD+ <=> UDP-glucuronate + 2 NADH + 2 H+ (R00286, EC 1.1.1.22). Catalysed by UDPglucose 6-dehydrogenase: OY17_00045, OY17_00395.
UDP-N-acetyl-alpha-D-glucosamine <=> UDP-N-acetyl-D-mannosamine (R00420, EC 5.1.3.14). Catalysed by UDP-N-acetylglucosamine 2-epimerase (non-hydrolysing): OY17_00085.
UDP-glucose <=> UDP-alpha-D-galactose (R00291, EC 5.1.3.2). Catalysed by UDP-glucose 4-epimerase: OY17_01700, OY17_09175.
alpha-D-Glucose 6-phosphate <=> D-Fructose 6-phosphate (R13199, EC 5.3.1.9). Catalysed by glucose-6-phosphate isomerase: OY17_17530.
D-Fructose => D-Fructose 6-phosphate. ATP + D-Fructose <=> ADP + D-Fructose 6-phosphate (R00760, EC 2.7.1.4). Catalysed by fructokinase: OY17_01615, OY17_05890.

[Modules complete in this genome]
UDP-Glc biosynthesis, Glc => UDP-Glc (M00549)
UDP-Gal biosynthesis, Gal => UDP-Gal (M00554)
dTDP-L-Rha biosynthesis, Glc-1P => dTDP-L-Rha (M00793)
UDP-GlcNAc biosynthesis, prokaryotes, Fru-6P => UDP-GlcNAc (M00909)
UDP-MurNAc biosynthesis, Fru-6P => UDP-MurNAc (M00995)
